Pathway: Pyrimidine metabolism - Variovorax sp. PAMC 28711
KEGG pathway vaa00240
Organism: Variovorax sp. PAMC 28711 (Prokaryotes > Bacteria > Betaproteobacteria > Variovorax)
Genes are placed on KEGG's reference pathway by orthology. The organism may not use every step.
Class: Metabolism > Nucleotide metabolism

Deoxyribonucleotide biosynthesis, ADP/GDP/CDP/UDP => dATP/dGTP/dCTP/dUTP (module M00053, complete in this genome):
Step 1: ADP => dADP. dADP + Thioredoxin disulfide + H2O <=> Thioredoxin + ADP (R02017, EC 1.17.4.1). Catalysed by ribonucleoside-diphosphate reductase alpha chain: AX767_06750; ribonucleoside-diphosphate reductase beta chain: AX767_06755.
Step 2: dADP => dATP. ATP + dADP <=> ADP + dATP (R01137, EC 2.7.4.6). Catalysed by nucleoside-diphosphate kinase: AX767_00760.
Step 3: New starting compound: GDP => dGDP. dGDP + Thioredoxin disulfide + H2O <=> GDP + Thioredoxin (R02019, EC 1.17.4.1). Catalysed by ribonucleoside-diphosphate reductase alpha chain: AX767_06750; ribonucleoside-diphosphate reductase beta chain: AX767_06755.
Step 4: dGDP => dGTP. ATP + dGDP <=> ADP + dGTP (R01857, EC 2.7.4.6). Catalysed by nucleoside-diphosphate kinase: AX767_00760.
Step 5: New starting compound: CDP => dCDP. dCDP + Thioredoxin disulfide + H2O <=> Thioredoxin + CDP (R02024, EC 1.17.4.1). Catalysed by ribonucleoside-diphosphate reductase alpha chain: AX767_06750; ribonucleoside-diphosphate reductase beta chain: AX767_06755.
Step 6: dCDP <=> dCTP. ATP + dCDP <=> ADP + dCTP (R02326, EC 2.7.4.6). Catalysed by nucleoside-diphosphate kinase: AX767_00760.
Step 7: New starting compound: UDP => dUDP. dUDP + Thioredoxin disulfide + H2O <=> Thioredoxin + UDP (R02018, EC 1.17.4.1). Catalysed by ribonucleoside-diphosphate reductase alpha chain: AX767_06750; ribonucleoside-diphosphate reductase beta chain: AX767_06755.
Step 8: dUDP <=> dUTP. ATP + dUDP <=> ADP + dUTP (R02331, EC 2.7.4.6). Catalysed by nucleoside-diphosphate kinase: AX767_00760.

De novo pyrimidine biosynthesis, glutamine (+ PRPP) => UMP (module M00051, partly present):
Step 1: L-Glutamine => Carbamoyl phosphate. 2 ATP + L-Glutamine + HCO3- + H2O <=> 2 ADP + Orthophosphate + L-Glutamate + Carbamoyl phosphate (R00575, EC 6.3.5.5). Catalysed by carbamoyl-phosphate synthase large subunit: carB (AX767_18900); carbamoyl-phosphate synthase small subunit: AX767_18895.
Step 2: Carbamoyl phosphate => N-Carbamoyl-L-aspartate. Carbamoyl phosphate + L-Aspartate <=> Orthophosphate + N-Carbamoyl-L-aspartate (R01397, EC 2.1.3.2). Catalysed by aspartate carbamoyltransferase catalytic subunit: pyrB (AX767_13745).
Step 3: N-Carbamoyl-L-aspartate <=> (S)-Dihydroorotate. (S)-Dihydroorotate + H2O <=> N-Carbamoyl-L-aspartate (R01993, EC 3.5.2.3). Catalysed by dihydroorotase: AX767_07205, AX767_09235, AX767_13750.
Step 4: (S)-Dihydroorotate <=> Orotate. (S)-Dihydroorotate + Quinone <=> Orotate + Hydroquinone (R01868, EC 1.3.5.2). Catalysed by dihydroorotate dehydrogenase: AX767_00915.
Step 5: Orotate + 5-Phospho-alpha-D-ribose 1-diphosphate <=> Orotidine 5'-phosphate. Orotidine 5'-phosphate + Diphosphate <=> Orotate + 5-Phospho-alpha-D-ribose 1-diphosphate (R01870, EC 2.4.2.10). Catalysed by orotate phosphoribosyltransferase: AX767_09185.
Step 6: Orotidine 5'-phosphate => UMP. Orotidine 5'-phosphate <=> UMP + CO2 (R00965, EC 4.1.1.23). Catalysed by orotidine-5'-phosphate decarboxylase: AX767_11495.

Pyrimidine deoxyribonucleotide biosynthesis, UDP => dTTP (module M00938, partly present):
Step 1: UDP => dUDP. Reaction R02018 (AX767_06750, AX767_06755), as in step 7 of module M00053.
Step 2: dUDP <=> dUTP. Reaction R02331 (AX767_00760), as in step 8 of module M00053.
Step 3: dUTP => dUMP. Reaction R02100. No gene is listed for this step.
Step 4: dUMP => dTMP. dUMP + 5,10-Methylenetetrahydrofolate <=> Dihydrofolate + dTMP (R02101, EC 2.1.1.45). Catalysed by thymidylate synthase: AX767_03405.
Step 5: dTMP => dTDP. ATP + dTMP <=> ADP + dTDP (R02094, EC 2.7.4.9). Catalysed by dTMP kinase: AX767_19850.
Step 6: dTDP <=> dTTP. ATP + dTDP <=> ADP + dTTP (R02093, EC 2.7.4.6). Catalysed by nucleoside-diphosphate kinase: AX767_00760.

Pyrimidine degradation, uracil => beta-alanine, thymine => 3-aminoisobutanoate (module M00046, partly present):
Step 1: Uracil <=> 5,6-Dihydrouracil. Reaction R00978 or R00977. No gene is listed for this step.
Step 2: 5,6-Dihydrouracil <=> 3-Ureidopropionate. 5,6-Dihydrouracil + H2O <=> 3-Ureidopropionate (R02269, EC 3.5.2.2). Catalysed by dihydropyrimidinase: AX767_04545.
Step 3: 3-Ureidopropionate => beta-Alanine. 3-Ureidopropionate + H2O <=> beta-Alanine + CO2 + Ammonia (R00905, EC 3.5.1.6). Catalysed by beta-ureidopropionase / N-carbamoyl-L-amino-acid hydrolase: AX767_04280.
Step 4: New starting compound: Thymine <=> (R)-5,6-Dihydrothymine. Reaction R01415 or R11026. No gene is listed for this step.
Step 5: (R)-5,6-Dihydrothymine <=> (R)-3-Ureidoisobutyrate. (R)-5,6-Dihydrothymine + H2O <=> (R)-3-Ureidoisobutyrate (R03055, EC 3.5.2.2). Catalysed by dihydropyrimidinase: AX767_04545.
Step 6: (R)-3-Ureidoisobutyrate => (R)-3-Amino-2-methylpropanoate. (R)-3-Ureidoisobutyrate + H2O <=> (R)-3-Amino-2-methylpropanoate + CO2 + Ammonia (R04666, EC 3.5.1.6). Catalysed by beta-ureidopropionase / N-carbamoyl-L-amino-acid hydrolase: AX767_04280.

Pyrimidine ribonucleotide biosynthesis, UMP => UDP/UTP,CDP/CTP (module M00052, partly present):
Step 1: UMP <=> UDP. ATP + UMP <=> ADP + UDP (R00158, EC 2.7.4.22). Catalysed by uridylate kinase: AX767_18825.
Step 2: UDP <=> UTP. ATP + UDP <=> ADP + UTP (R00156, EC 2.7.4.6). Catalysed by nucleoside-diphosphate kinase: AX767_00760.
Step 3: UTP => CTP. Reaction R00571 or R00573. No gene is listed for this step.
Step 4: CTP <=> CDP. ATP + CDP <=> ADP + CTP (R00570, EC 2.7.4.6). Catalysed by nucleoside-diphosphate kinase: AX767_00760.

Further reactions:
- (Z)-3-Ureidoacrylate peracid => (Z)-3-Peroxyaminoacrylate. (Z)-3-Ureidoacrylate peracid + H2O <=> (Z)-3-Peroxyaminoacrylate + Carbamate (R09947, EC 3.5.1.110). Catalysed by ureidoacrylate peracid hydrolase: AX767_01675.
- Uracil => UMP. UMP + Diphosphate <=> Uracil + 5-Phospho-alpha-D-ribose 1-diphosphate (R00966, EC 2.4.2.9). Catalysed by uracil phosphoribosyltransferase: AX767_19155; pyrimidine operon attenuation protein / uracil phosphoribosyltransferase: AX767_13740.
- UMP => Uridine. UMP + H2O <=> Uridine + Orthophosphate (R00963, EC 3.1.3.5). Catalysed by 5'-nucleotidase: AX767_05970; 5'/3'-nucleotidase: AX767_16845.
- Uridine <=> Uracil. Uridine + Orthophosphate <=> Uracil + alpha-D-Ribose 1-phosphate (R01876, EC 2.4.2.2). Catalysed by purine/pyrimidine-nucleoside phosphorylase: AX767_03915.
- dUMP => dUDP. ATP + dUMP <=> ADP + dUDP (R02098, EC 2.7.4.9). Catalysed by dTMP kinase: AX767_19850.
- dUMP => Deoxyuridine. dUMP + H2O <=> Deoxyuridine + Orthophosphate (R02102, EC 3.1.3.5). Catalysed by 5'-nucleotidase: AX767_05970; 5'/3'-nucleotidase: AX767_16845.
- dTMP => Thymidine. dTMP + H2O <=> Thymidine + Orthophosphate (R01569, EC 3.1.3.5). Catalysed by 5'-nucleotidase: AX767_05970; 5'/3'-nucleotidase: AX767_16845.
- Thymidine <=> Thymine + 2-Deoxy-D-ribose 1-phosphate. Thymidine + Orthophosphate <=> Thymine + 2-Deoxy-D-ribose 1-phosphate (R01570, EC 2.4.2.2). Catalysed by purine/pyrimidine-nucleoside phosphorylase: AX767_03915.
- dTTP => dTMP. dTTP + H2O <=> dTMP + Diphosphate (R11323, EC 3.6.1.-). Catalysed by nucleoside triphosphate pyrophosphatase: AX767_19305.
- Ureidoacrylate => Aminoacrylate + Carbamate. Ureidoacrylate + H2O <=> Aminoacrylate + Carbamate (R09980, EC 3.5.1.110). Catalysed by ureidoacrylate peracid hydrolase: AX767_01675.
- UTP => UMP. UTP + H2O <=> UMP + Diphosphate (R00662, EC 3.6.1.-). Catalysed by nucleoside triphosphate pyrophosphatase: AX767_19305; UTP pyrophosphatase: AX767_15165.
- CTP => CMP. CTP + H2O <=> CMP + Diphosphate (R00515, EC 3.6.1.-). Catalysed by nucleoside triphosphate pyrophosphatase: AX767_19305.
- Cytosine => Uracil. Cytosine + H2O <=> Uracil + Ammonia (R00974, EC 3.5.4.1). Catalysed by cytosine/creatinine deaminase: AX767_19125.
- Cytosine <=> Cytidine. Cytidine + Orthophosphate <=> Cytosine + alpha-D-Ribose 1-phosphate (R02296, EC 2.4.2.2). Catalysed by purine/pyrimidine-nucleoside phosphorylase: AX767_03915.
- CMP => Cytidine. CMP + H2O <=> Cytidine + Orthophosphate (R00511, EC 3.1.3.5). Catalysed by 5'-nucleotidase: AX767_05970; 5'/3'-nucleotidase: AX767_16845.
- dCMP => Deoxycytidine. dCMP + H2O <=> Deoxycytidine + Orthophosphate (R01664, EC 3.1.3.5). Catalysed by 5'-nucleotidase: AX767_05970; 5'/3'-nucleotidase: AX767_16845.
- 2'-Deoxy-5-hydroxymethylcytidine-5'-diphosphate => 2'-Deoxy-5-hydroxymethylcytidine-5'-triphosphate. 2'-Deoxy-5-hydroxymethylcytidine-5'-diphosphate + ATP <=> 2'-Deoxy-5-hydroxymethylcytidine-5'-triphosphate + ADP (R00139, EC 2.7.4.6). Catalysed by nucleoside-diphosphate kinase: AX767_00760.
- dCTP => dUTP. dCTP + H2O <=> dUTP + Ammonia (R02325, EC 3.5.4.13). Catalysed by dCTP deaminase: dcd (AX767_04165).
- 5-Methylcytosine => Thymine. 5-Methylcytosine + H2O <=> Thymine + Ammonia (R01411, EC 3.5.4.1). Catalysed by cytosine/creatinine deaminase: AX767_19125.
- 3'-UMP => Uridine. 3'-UMP + H2O <=> Uridine + Orthophosphate (R01877, EC 3.1.3.6). Catalysed by 5'/3'-nucleotidase: AX767_16845.
- 3'-CMP => Cytidine. 3'-CMP + H2O <=> Cytidine + Orthophosphate (R02370, EC 3.1.3.6). Catalysed by 5'/3'-nucleotidase: AX767_16845.

Other genes on the map:
- AX767_09250: isochorismatase

Modules complete in this genome:
- Deoxyribonucleotide biosynthesis, ADP/GDP/CDP/UDP => dATP/dGTP/dCTP/dUTP (M00053)
